# Cardiolipin Biosynthesis CL(i-13:0/a-21:0/i-13:0/i-16:0) (SMP0056370, PW057288)

Organism: Homo sapiens
Category: Disease

## Summary
Cardiolipin (CL) is an important component of the inner mitochondrial membrane where it constitutes about 20% of the total lipid composition. It is essential for the optimal function of numerous enzymes that are involved in mitochondrial energy metabolism. (Wikipedia) Cardiolipin biosynthesis occurs mainly in the mitochondria, but there also exists an alternative synthesis route for CDP-diacylglycerol that takes place in the endoplasmic reticulum. This second route may supplement this pathway. All membrane-localized enzymes are coloured dark green in the image. First, dihydroxyacetone phosphate (or glycerone phosphate) from glycolysis is used by the cytosolic enzyme glycerol-3-phosphate dehydrogenase [NAD(+)] to synthesize sn-glycerol 3-phosphate. Second, the mitochondrial outer membrane enzyme glycerol-3-phosphate acyltransferase esterifies an acyl-group to the sn-1 position of sn-glycerol 3-phosphate to form 1-acyl-sn-glycerol 3-phosphate (lysophosphatidic acid or LPA). Third, the enzyme 1-acyl-sn-glycerol-3-phosphate acyltransferase converts LPA into phosphatidic acid (PA or 1,2-diacyl-sn-glycerol 3-phosphate) by esterifying an acyl-group to the sn-2 position of the glycerol backbone. PA is then transferred to the inner mitochondrial membrane to continue cardiolipin synthesis. Fourth, magnesium-dependent phosphatidate cytidylyltransferase catalyzes the conversion of PA into CDP-diacylglycerol. Fifth, CDP-diacylglycerol--glycerol-3-phosphate 3-phosphatidyltransferase synthesizes phosphatidylglycerophosphate (PGP). Sixth, phosphatidylglycerophosphatase and protein-tyrosine phosphatase dephosphorylates PGP to form phosphatidylglycerol (PG). Last, cardiolipin synthase catalyzes the synthesis of cardiolipin by transferring a phosphatidyl group from a second CDP-diacylglycerol to PG. It requires a divalent metal cation cofactor. Newly synthesized cardiolipins undergo remodeling, a process carried out by the enzyme tafazzin. A mutated tafazzin gene disrupts this post-synthetic remodeling and causes Barth syndrome (BTHS), an X-linked human disease (PMID: 16973164). BTHS patients seem to lack acyl specificity and consequently, many potential cardiolipin species can exist (PMID: 16226238).

## Proteins
Phosphatidate cytidylyltransferase 2 (CDS2, O95674); Cardiolipin synthase (CRLS1, Q9UJA2); CDP-diacylglycerol--glycerol-3-phosphate 3-phosphatidyltransferase, mitochondrial (PGS1, Q32NB8); Glycerol-3-phosphate acyltransferase 1, mitochondrial (GPAM, Q9HCL2); Glycerol-3-phosphate dehydrogenase [NAD(+)], cytoplasmic (GPD1, P21695); Phosphatidylglycerophosphatase and protein-tyrosine phosphatase 1 (PTPMT1, Q8WUK0); 1-acyl-sn-glycerol-3-phosphate acyltransferase epsilon (AGPAT5, Q9NUQ2)

## Metabolites
Anteisoheneicosanoyl-CoA; CDP-DG(i-13:0/a-21:0); CDP-DG(i-13:0/i-16:0); CL(i-13:0/a-21:0/i-13:0/i-16:0); Coenzyme A; Cytidine monophosphate; Cytidine triphosphate; Dihydroxyacetone phosphate; Glycerol 3-phosphate; Hydrogen Ion; Isotridecanoyl-CoA; LPA(i-13:0/0:0); NAD; NADH; PA(i-13:0/a-21:0); PG(i-13:0/a-21:0); PGP(i-13:0/a-21:0); Phosphate; Pyrophosphate; Water

## Reactions and transport
1. NADH + Dihydroxyacetone phosphate + Hydrogen Ion => NAD + Glycerol 3-phosphate; catalyst: Glycerol-3-phosphate dehydrogenase [NAD(+)], cytoplasmic (GPD1)
2. Isotridecanoyl-CoA + Glycerol 3-phosphate => Coenzyme A + LPA(i-13:0/0:0); catalyst: Glycerol-3-phosphate acyltransferase 1, mitochondrial (GPAM)
3. LPA(i-13:0/0:0) + Anteisoheneicosanoyl-CoA => Coenzyme A + PA(i-13:0/a-21:0); catalyst: 1-acyl-sn-glycerol-3-phosphate acyltransferase epsilon (AGPAT5)
4. Cytidine triphosphate + PA(i-13:0/a-21:0) => Pyrophosphate + CDP-DG(i-13:0/a-21:0); catalyst: Phosphatidate cytidylyltransferase 2 (CDS2); EC 2.7.7.41
5. CDP-DG(i-13:0/a-21:0) + Glycerol 3-phosphate => Cytidine monophosphate + PGP(i-13:0/a-21:0); catalyst: CDP-diacylglycerol--glycerol-3-phosphate 3-phosphatidyltransferase, mitochondrial (PGS1); EC 2.7.8.5
6. PGP(i-13:0/a-21:0) + Water => PG(i-13:0/a-21:0) + Phosphate; catalyst: Phosphatidylglycerophosphatase and protein-tyrosine phosphatase 1 (PTPMT1)
7. CDP-DG(i-13:0/i-16:0) + PG(i-13:0/a-21:0) => Cytidine monophosphate + CL(i-13:0/a-21:0/i-13:0/i-16:0); catalyst: Cardiolipin synthase (CRLS1)

## Linked pathways
Glycolysis via Dihydroxyacetone phosphate

## References
PMID 16678169, PMID 21173190, PMID 22409430, PMID 18238778, PMID 16460752, PMID 24549054, PMID 7772607, PMID 14702039, PMID 17974005